Fatty Acid Degradation in an organism or community that the file does not name
Subsystem of NT5004 (franciscozorrilla/melanie_screen_GEMs), a genome-scale metabolic model of an organism or community that the file does not name. It holds 3 reactions and 2 genes.
The model file names no subsystems; reactions are grouped by the subsystem or pathway that their identifiers have in BiGG, VMH, KEGG or MetaCyc, so a group may be only a fragment of its pathway.

1. Acyl-CoA dehydrogenase (butanoyl-CoA) (ACOAD1), EC 1.3.99.2
   Crotonoyl-CoA + H+ + NADH → Butanoyl-CoA + NAD+  (cytosol)
   Genes: NZ_CP040530_1_4549

2. Acyl-CoA dehydrogenase (hexanoyl-CoA) (ACOAD2), EC 1.3.1.44
   H+ + Trans-Hex-2-enoyl-CoA + NADH → Hexanoyl-CoA (n-C6:0CoA) + NAD+  (cytosol)
   Genes: NZ_CP040530_1_4549

3. Fatty acid  CoA ligase  tetradecanoate (FACOAL140)
   ATP + CoA + Tetradecanoate (n-C14:0) → AMP + Diphosphate + Tetradecanoyl-CoA (n-C14:0CoA)  (cytosol)
   Genes: NZ_CP040530_1_645

Genes: NZ_CP040530_1_4549, NZ_CP040530_1_645